AGORA2 Pseudomonas stutzeri DSM 10701: Glycolysis/gluconeogenesis
Organism: Pseudomonas stutzeri DSM 10701
25 reactions and 33 genes.
Reactions are grouped by the subsystem they have in other AGORA2 strains.

1. alcohol dehydrogenase (ethanol) (ALCD2x), EC 1.1.1.1, 1.1.1.71
   Ethanol + NAD+ ⇌ Acetaldehyde + H+ + NADH  (cytoplasm)
   Genes: PSJM300_RS11165 or PSJM300_RS10515 or PSJM300_RS13055 or PSJM300_RS08730 or PSJM300_RS02375 or PSJM300_RS18510

2. Aldehyde Dehydrogenase (Acetaldehyde, NAD) (ALDD2x), EC 1.2.1.3, 1.2.1.5
   Acetaldehyde + H2O + NAD+ → Acetate + 2 H+ + NADH  (cytoplasm)
   Genes: PSJM300_RS15870 or PSJM300_RS11195 or PSJM300_RS01450 or PSJM300_RS06740 or PSJM300_RS18825

3. Acetyl Coenzyme A Synthetase (ACS), EC 6.2.1.1
   Acetate + ATP + CoA → Acetyl-CoA + AMP + Diphosphate  (cytoplasm)
   Genes: PSJM300_RS06710

4. pyruvate dehydrogenase (dihydrolipoamide) reversible (PDHbr), EC 2.3.1.12
   S-Acetyldihydrolipoamide + CoA ⇌ Acetyl-CoA + dihydrolipoamide  (cytoplasm)
   Genes: PSJM300_RS02105

5. pyruvate dehydrogenase (dihydrolipoamide dehydrogenase) (PDHc), EC 1.8.1.4
   dihydrolipoamide + NAD+ → H+ + lipoamide + NADH  (cytoplasm)
   Genes: PSJM300_RS13570

6. aldehyde dehydrogenase D glyceraldehyde NAD (ALDD8x)
   D-Glyceraldehyde + H2O + NAD+ → D-glycerate + 2 H+ + NADH  (cytoplasm)
   Genes: PSJM300_RS18825 or PSJM300_RS11195 or PSJM300_RS15870 or PSJM300_RS01450 or PSJM300_RS06740

7. Enolase (ENO), EC 4.2.1.11
   D-Glycerate 2-phosphate ⇌ H2O + Phosphoenolpyruvate  (cytoplasm)
   Genes: 1123519.7.2802_3.peg

8. Pyruvate Kinase (PYK), EC 2.7.1.40
   ADP + H+ + Phosphoenolpyruvate → ATP + Pyruvate  (cytoplasm)
   Genes: 1123519.7.2915_36.peg or 1123519.7.888_36.peg

9. L-Lactate Dehydrogenase (LDH_L), EC 1.1.1.27
   L-lactate + NAD+ ⇌ H+ + NADH + Pyruvate  (cytoplasm)
   Genes: PSJM300_RS13415

10. phosphoenolpyruvate synthase (PPS), EC 2.7.9.2
   ATP + H2O + Pyruvate → AMP + 2 H+ + Phosphoenolpyruvate + phosphate  (cytoplasm)
   Genes: PSJM300_RS11070

11. aldose 1-epimerase (glucose), reversible (GALM1r), EC 5.1.3.3
   beta D-glucose ⇌ D-glucose  (cytoplasm)
   Genes: PSJM300_RS01345

12. Hexokinase (D-Glucose:ATP) (HEX1), EC 2.7.1.1, 2.7.1.2
   ATP + D-glucose → ADP + D-Glucose 6-phosphate + H+  (cytoplasm)
   Genes: PSJM300_RS12250

13. alpha-D-Glucose 6-phosphate ketol-isomerase (G6PI), EC 5.3.1.9
   D-Glucose 6-phosphate ⇌ beta-D-glucose 6-phosphate  (cytoplasm)
   Genes: PSJM300_RS15350

14. beta-D-Glucose 6-phosphate ketol-isomerase (G6PI3), EC 5.3.1.9
   beta-D-glucose 6-phosphate ⇌ D-Fructose 6-phosphate  (cytoplasm)
   Genes: PSJM300_RS15350

15. Phosphofructokinase (PFK), EC 2.7.1.11
   ATP + D-Fructose 6-phosphate → ADP + D-Fructose 1,6-bisphosphate + H+  (cytoplasm)

16. Fructose-Bisphosphate Aldolase (FBA), EC 4.1.2.13
   D-Fructose 1,6-bisphosphate ⇌ Dihydroxyacetone phosphate + Glyceraldehyde 3-phosphate  (cytoplasm)
   Genes: 1123519.7.370_5.peg

17. Triose-Phosphate Isomerase (TPI), EC 5.3.1.1
   Dihydroxyacetone phosphate ⇌ Glyceraldehyde 3-phosphate  (cytoplasm)
   Genes: 1123519.7.3091_45.peg

18. Glyceraldehyde-3-Phosphate Dehydrogenase (GAPD), EC 1.2.1.12, 1.2.1.59
   Glyceraldehyde 3-phosphate + NAD+ + phosphate ⇌ 3-Phospho-D-glyceroyl phosphate + H+ + NADH  (cytoplasm)
   Genes: 1123519.7.2449_11.peg or 1123519.7.479_11.peg

19. D-Glyceraldehyde-3-phosphate:NADP+ oxidoreductase(phosphorylating) (GAPD_NADP), EC 1.2.1.13, 1.2.1.59
   Glyceraldehyde 3-phosphate + NADP+ + phosphate ⇌ 3-Phospho-D-glyceroyl phosphate + H+ + NADPH  (cytoplasm)
   Genes: 1123519.7.2532_15.peg

20. Phosphoglycerate Kinase (PGK), EC 2.7.2.3
   3-Phospho-D-glycerate + ATP ⇌ 3-Phospho-D-glyceroyl phosphate + ADP  (cytoplasm)
   Genes: 1123519.7.367_30.peg

21. Fructose-Bisphosphatase (FBP), EC 3.1.3.11
   D-Fructose 1,6-bisphosphate + H2O → D-Fructose 6-phosphate + phosphate  (cytoplasm)
   Genes: 1123519.7.3626_8.peg

22. Glucose-6-Phosphate Isomerase (PGI), EC 5.3.1.9
   D-Glucose 6-phosphate ⇌ D-Fructose 6-phosphate  (cytoplasm)
   Genes: 1123519.7.3077_27.peg

23. Phosphoglucomutase (PGMT), EC 5.4.2.2, 5.4.2.5, 5.4.2.8
   D-Glucose 1-phosphate ⇌ D-Glucose 6-phosphate  (cytoplasm)
   Genes: PSJM300_RS10065 or PSJM300_RS02275

24. ATPD-glucose 6-phosphotransferase (HEXb), EC 2.7.1.1
   ATP + beta D-glucose → ADP + beta-D-glucose 6-phosphate + H+  (cytoplasm)
   Genes: PSJM300_RS12250

25. Phosphoglycerate Mutase (PGM), EC 5.4.2.1, 5.4.2.11, 5.4.2.12
   D-Glycerate 2-phosphate ⇌ 3-Phospho-D-glycerate  (cytoplasm)
   Genes: PSJM300_RS18310